A KEGG organism pathway
Organism: Microbulbifer sp. A4B17 (Prokaryotes > Bacteria > other Gammaproteobacteria > Microbulbifer)
The steps and any description are KEGG's general ones. This genome's genes are matched to them by orthology.

Reactions
- D-Glucose 1-phosphate => UDP-glucose. UTP + D-Glucose 1-phosphate <=> Diphosphate + UDP-glucose (R00289, EC 2.7.7.9). Catalysed by UTP--glucose-1-phosphate uridylyltransferase: galU (BTJ40_02895).
- D-Glucose 1-phosphate <=> D-Glucose 6-phosphate (R08639, EC 5.4.2.2). Catalysed by phosphomannomutase / phosphoglucomutase: BTJ40_21625.
- D-Glucose => D-Glucose 6-phosphate. ATP + D-Glucose <=> ADP + D-Glucose 6-phosphate (R00299, EC 2.7.1.2). Catalysed by glucokinase: glk (BTJ40_19765).
- alpha,alpha-Trehalose => D-Glucose + beta-D-Glucose 1-phosphate. alpha,alpha-Trehalose + Orthophosphate <=> D-Glucose + beta-D-Glucose 1-phosphate (R02727, EC 2.4.1.64). Catalysed by alpha,alpha-trehalose phosphorylase: BTJ40_09085.
- beta-D-Glucose 1-phosphate <=> D-Glucose 6-phosphate (R11310, EC 5.4.2.6). Catalysed by beta-phosphoglucomutase: pgmB (BTJ40_09080).
- D-Glucose 6-phosphate <=> D-Fructose 6-phosphate (R00771, EC 5.3.1.9). Catalysed by glucose-6-phosphate isomerase: BTJ40_04500.
- Cellobiose => D-Glucose. Cellobiose + H2O <=> 2 D-Glucose (R00306, EC 3.2.1.21). Catalysed by beta-glucosidase: BTJ40_06380.
- Cellulose => Cellodextrin. Cellulose + H2O <=> Cellulose + Cellodextrin (R11307, EC 3.2.1.4). Catalysed by endoglucanase: BTJ40_12585.
- Cellodextrin => Cellobiose + D-Glucose. Cellodextrin + (n-2) H2O <=> (n-2) D-Glucose + Cellobiose (R02887, EC 3.2.1.21). Catalysed by beta-glucosidase: BTJ40_06380.
- Cellodextrin <=> Cellobiose (R11308, EC 3.2.1.4). Catalysed by endoglucanase: BTJ40_12585.
- Starch <=> Dextrin + Maltose (R02112, EC 3.2.1.1). Catalysed by alpha-amylase: BTJ40_19710, BTJ40_19725.
- Maltose => D-Glucose. Maltose + H2O <=> 2 D-Glucose (R00028, EC 3.2.1.20). Catalysed by alpha-glucosidase: BTJ40_19620.
- Maltodextrin => Maltose. Maltodextrin + H2O <=> Maltose (R11262, EC 3.2.1.1). Catalysed by alpha-amylase: BTJ40_19710, BTJ40_19725.
- Sucrose => D-Glucose + D-Fructose. Sucrose + H2O <=> D-Fructose + D-Glucose (R00801, EC 3.2.1.20, 3.2.1.26). Catalysed by alpha-glucosidase: BTJ40_19620; beta-fructofuranosidase: BTJ40_07500.
- D-Fructose => D-Fructose 6-phosphate. ATP + D-Fructose <=> ADP + D-Fructose 6-phosphate (R00760, EC 2.7.1.4). Catalysed by fructokinase: BTJ40_07490.
- Sucrose 6-phosphate => D-Fructose + D-Glucose 6-phosphate. Sucrose 6-phosphate + H2O <=> D-Fructose + D-Glucose 6-phosphate (R03921, EC 3.2.1.26). Catalysed by beta-fructofuranosidase: BTJ40_07500.
- beta-D-Glucoside => D-Glucose. beta-D-Glucoside + H2O <=> D-Glucose + ROH (R03527, EC 3.2.1.21). Catalysed by beta-glucosidase: BTJ40_06380.

This pathway is Starch and sucrose metabolism - Microbulbifer sp. A4B17.
KEGG pathway mii00500
Class: Metabolism > Carbohydrate metabolism
